Nicotinate and nicotinamide metabolism in Acidithiobacillus ferrooxidans (strain ATCC 23270 / DSM 14882 / NCIB 8455)
Subsystem of Path2Models BMID000000141497, a genome-scale metabolic model of Acidithiobacillus ferrooxidans (strain ATCC 23270 / DSM 14882 / NCIB 8455). It holds 24 reactions and 14 genes.
The model assigns no subsystems; reactions are grouped by the KEGG pathway of their KEGG reaction, so a group may be only a fragment of its pathway. Arrows are two-way because the pipeline did not curate directions.

reaction | equation | compartment | EC | gene rule | PMID
MNXR55085_i: L-aspartate:oxygen oxidoreductase | H(+) + hydrogen peroxide + Iminoaspartate <-> dioxygen + L-aspartate(1-) | intracellular | 1.4.3.16 | nadB or MetaCyc_GH3S_1391_MONOMER | -
MNXR60407_i: L-aspartate:NADP+ oxidoreductase (deaminating) | H(+) + H(+) + Iminoaspartate + NADPH <-> L-aspartate(1-) + NADP(+) | intracellular | 1.4.1.21 | nadB | -
MNXR55081_i: L-aspartate:NAD+ oxidoreductase (deaminating) | H(+) + H(+) + NADH(2-) + Iminoaspartate <-> L-aspartate(1-) + NAD(+) | intracellular | 1.4.1.21 | nadB | -
MNXR33034_i: Deamido-NAD+:L-glutamine amido-ligase (AMP-forming) | H2O + ATP + deamido-NAD(2-) + L-glutamine zwitterion <-> H(+) + diphosphate(3-) + AMP + NAD(+) + L-glutamate | intracellular | 6.3.1.5, 6.3.5.1 | AFE_RS02020 or MetaCyc_GH3S_428_MONOMER | -
MNXR3827_i: ATP:nicotinamide-nucleotide adenylyltransferase | H(+) + ATP + beta-nicotinamide D-ribonucleotide <-> diphosphate(3-) + NAD(+) | intracellular | 2.7.7.1, 2.7.7.18 | nadD | -
MNXR3759_i: ATP:NAD+ 2'-phosphotransferase | H(+) + NADP(+) + ADP <-> ATP + NAD(+) | intracellular | 2.7.1.23 | AFE_RS02130 or MetaCyc_GH3S_451_MONOMER | -
MNXR3769_i: deamido-NAD+:ammonia ligase (AMP-forming) | H(+) + diphosphate(3-) + AMP + NAD(+) <-> NH4(+) + ATP + deamido-NAD(2-) | intracellular | 6.3.1.5, 6.3.5.1 | AFE_RS02020 or MetaCyc_GH3S_428_MONOMER | -
MNXR3836_i: ATP:nicotinamide-nucleotide adenylyltransferase | H(+) + nicotinate beta-D-ribonucleotide + ATP <-> diphosphate(3-) + deamido-NAD(2-) | intracellular | 2.7.7.1, 2.7.7.18 | nadD or MetaCyc_GH3S_2943_MONOMER | -
MNXR55770_i: Nicotinate-nucleotide:pyrophosphate phosphoribosyltransferase (carboxylating) | 2 H(+) + 5-phosphoribosyl diphosphate + quinolinate(2-) <-> diphosphate(3-) + CO(2) + nicotinate beta-D-ribonucleotide | intracellular | 2.4.2.19 | nadC or MetaCyc_GH3S_2201_MONOMER | -
MNXR3870_i: Nicotinate D-ribonucleotide phosphohydrolase | nicotinate beta-D-ribonucleotide + H2O <-> beta-D-ribosylnicotinate + phosphate | intracellular | 3.1.3.5 | surE | -
MNXR55749_i: Nicotinate D-ribonucleotide:diphosphate phosphoribosyltransferase | H(+) + nicotinate + 5-phosphoribosyl diphosphate <-> diphosphate(3-) + nicotinate beta-D-ribonucleotide | intracellular | 2.4.2.11 | - | -
MNXR3828_i: Nicotinamide-D-ribonucleotide amidohydrolase | H2O + beta-nicotinamide D-ribonucleotide <-> NH4(+) + nicotinate beta-D-ribonucleotide | intracellular | 3.5.1.42 | - | -
MNXR3386_i: maleamate amidohydrolase | H2O + maleamate <-> maleate(2-) + NH4(+) | intracellular | 3.5.1.107 | - | -
MNXR3385_i: Maleate cis-trans-isomerase | fumarate(2-) <-> maleate(2-) | intracellular | 5.2.1.1 | - | -
MNXR3835_i: Nicotinamide amidohydrolase | H2O + nicotinamide <-> NH4(+) + nicotinate | intracellular | 3.5.1.19 | MetaCyc_GH3S_2106_MONOMER | -
MNXR3771_i: NADPH:NAD+ oxidoreductase | NADPH + NAD(+) <-> NADH(2-) + NADP(+) | intracellular | 1.6.1.1, 1.6.1.2 | AFE_RS02130 | -
MNXR61159_i: 6-hydroxy-3-succinoylpyridine hydrolase | 2 H(+) + 2 NADH(2-) + dioxygen + 4-(6-hydroxypyridin-3-yl)-4-oxobutanoate <-> 4-oxobutanoate + H2O + 2 NAD(+) + pyridine-2,5-diol | intracellular | 1.14.13.163, 3.7.1.- | - | -
MNXR4551_i: 2,5-dihydroxypyridine:oxygen 5,6-oxidoreductase | H(+) + N-formylmaleamate <-> dioxygen + pyridine-2,5-diol | intracellular | 1.13.11.9 | - | -
MNXR3760_i: NAD nucleosidase, mitochondrial | H2O + NAD(+) <-> H(+) + nicotinamide + ADP-D-ribose | intracellular | 3.2.2.5, 3.2.2.6, 3.5.1.- | - | -
MNXR55768_i: Nicotinamide D-ribonucleotide phosphoribohydrolase | H2O + beta-nicotinamide D-ribonucleotide <-> H(+) + nicotinamide + D-ribose 5-phosphate | intracellular | 3.2.2.14 | - | -
MNXR3745_i: NAD+ phosphohydrolase | H2O + NAD(+) <-> 2 H(+) + AMP + beta-nicotinamide D-ribonucleotide | intracellular | 3.6.1.22, 3.6.1.9, 6.5.1.2 | - | -
MNXR15016_i: Nicotinamide ribonucleotide phosphohydrolase | H2O + beta-nicotinamide D-ribonucleotide <-> beta-nicotinamide D-riboside + phosphate | intracellular | 3.1.3.5 | surE | -
MNXR55871_i: glycerone phosphate:iminosuccinate alkyltransferase (cyclizing) | Iminoaspartate + glycerone phosphate <-> 2 H2O + quinolinate(2-) + phosphate | intracellular | 2.5.1.72 | nadA or MetaCyc_GH3S_57_MONOMER | -
MNXR3811_i: N-formylmaleamic acid amidohydrolase | H2O + N-formylmaleamate <-> H(+) + formate + maleamate | intracellular | 3.5.1.106 | - | -

Genes: nadB, MetaCyc_GH3S_1391_MONOMER, nadA, MetaCyc_GH3S_57_MONOMER, nadC, MetaCyc_GH3S_2201_MONOMER, surE, nadD, MetaCyc_GH3S_2943_MONOMER, AFE_RS02020, MetaCyc_GH3S_428_MONOMER, AFE_RS02130, MetaCyc_GH3S_451_MONOMER, MetaCyc_GH3S_2106_MONOMER